Reactions with no subsystem in Dielma fastidiosa (metagenomic species pangenome msp_1264c) (part 2 of 2)
Subsystem of Gut microbiome atlas model msp_1264c, a genome-scale metabolic model of Dielma fastidiosa (metagenomic species pangenome msp_1264c). It holds 203 reactions.

- H2O2 + Cl- + RH <-> 2 H2O + RCl in the cytosol. chloride:hydrogen-peroxide oxidoreductase (EC 1.11.1.10), no gene assigned.
- NADH + NH3 + 2-Oxo acid -> H2O + NAD + alpha-Amino acid in the cytosol. rxn05778 (EC 1.4.1.1, 1.4.1.2, 1.4.1.3, 1.4.1.4, 1.4.1.5, 1.4.1.7, 1.4.1.8, 1.4.1.9, 1.4.1.10, 1.4.1.12, 1.4.1.15, 1.4.1.19, 1.4.1.20), no gene assigned.
- NADPH + NH3 + 2-Oxo acid -> H2O + NADP + alpha-Amino acid in the cytosol. rxn05779 (EC 1.4.1.1, 1.4.1.2, 1.4.1.3, 1.4.1.4, 1.4.1.5, 1.4.1.7, 1.4.1.8, 1.4.1.9, 1.4.1.10, 1.4.1.12, 1.4.1.15, 1.4.1.19, 1.4.1.20), no gene assigned.
- NADH + H+ + Ketone -> NAD + Secondary alcohol in the cytosol. Secondary_alcohol:NAD+ oxidoreductase (EC 1.1.1.1), no gene assigned.
- NADH + H+ + Q -> NAD + QH2 in the cytosol. NADH:ubiquinone oxidoreductase (EC 1.6.5.3), no gene assigned.
- S-Adenosyl-L-methionine + DNA adenine -> S-Adenosyl-homocysteine + H+ + DNA 6-methylaminopurine in the cytosol. rxn06285 (EC 2.1.1.72), no gene assigned.
- H2O + alpha-L-Fucoside -> Alcohol + L-Fucose in the cytosol. alpha-L-fucoside fucohydrolase (EC 3.2.1.51), no gene assigned.
- H2O + Alcohol + R-S-S-R -> 2 RSH + ROOH in the cytosol. thiol-containing-reductant:hydroperoxide oxidoreductase (EC 1.11.1.15), no gene assigned.
- 2 RSH + ROOH <-> H2O + ROH + R-S-S-R in the cytosol. thiol-containing-reductant:hydroperoxide oxidoreductase (EC 1.11.1.15), no gene assigned.
- H2O + ADP-D-ribosyl-[dinitrogen reductase] <-> ADP-D-ribose + [Dinitrogen reductase] in the cytosol. ADP-D-ribosyl-[dinitrogen reductase] ADPribosylhydrolase (EC 3.2.2.24), no gene assigned.
- H2O + GM3 -> Neu5Ac + LacCer in the cytosol. rxn06394 (EC 3.2.1.18), no gene assigned.
- UDP-glucose + (Glycerophosphate)n <-> UDP + alpha-D-Glucosylpoly(glycerol phosphate) in the cytosol. UDPglucose:poly(glycerol-phosphate) alpha-D-glucosyltransferase (EC 2.4.1.52), no gene assigned.
- H+ + Amino acid + (5-L-Glutamyl)-peptide <-> Peptide + 5-L-Glutamyl amino acid in the cytosol. (5-Glutamyl)-peptide:amino-acid 5-glutamyltransferase (EC 2.3.2.2), no gene assigned.
- H+ + Se-Methylselenocysteine + (5-L-Glutamyl)-peptide <-> 5-L-Glutamyl-Se-methylselenocysteine + Peptide in the cytosol. (5-Glutamyl)-peptide:amino-acid 5-glutamyltransferase (EC 2.3.2.2), no gene assigned.
- H2O + GM2 -> Neu5Ac + GA2 in the cytosol. rxn06752 (EC 3.2.1.18), no gene assigned.
- H2O + GD1a -> Neu5Ac + GM1 in the cytosol. rxn06760 (EC 3.2.1.18), no gene assigned.
- S-Adenosyl-L-methionine + Dihydroflavodoxin + [Formate C-acetyltransferase]-glycine <-> L-Methionine + 5'-Deoxyadenosine + Flavodoxin semiquinone + [Formate C-acetyltransferase]-glycin-2-yl radical in the cytosol. Formate acetyltransferase-glycine (EC 1.97.1.4), no gene assigned.
- Glyoxalate + L-Methionine <-> Glycine + 4-methylthio 2-oxobutyrate in the cytosol. L-Methionine:glyoxylate aminotransferase (EC 2.6.1.73), no gene assigned.
- Glycine + Succinyl-CoA <-> CoA + 2-Amino-3-oxoadipate in the cytosol. Succinyl-CoA:glycine C-succinyl-transferase(decarboxylating) (EC 2.3.1.37), no gene assigned.
- H+ + 2-Amino-3-oxoadipate -> CO2 + 5-Aminolevulinate in the cytosol. Succinyl-CoA:glycine C-succinyl-transferase(decarboxylating) (EC 2.3.1.37), no gene assigned.
- Phosphate + Glycine + 2 H+ + trdrd -> H2O + NH3 + Acetylphosphate + trdox in the cytosol. acetyl-phosphate ammonia:thioredoxin disulfide (EC 1.21.4.2), no gene assigned.
- H2O + Methanamine + Acetylphosphate + trdox <-> Phosphate + 2 H+ + Sarcosine + trdrd in the cytosol. acetyl-phosphate methylamine:thioredoxin disulfide (EC 1.21.4.3), no gene assigned.
- H2O + trdox + Peptide-L-methionine <-> trdrd + Peptide-L-methionine (S)-S-oxide in the cytosol. peptide-L-methionine:thioredoxin-disulfide S-oxidoreductase (EC 1.8.4.11), no gene assigned.
- trdrd + Ribonucleoside diphosphate -> H2O + 2'-Deoxyribonucleoside diphosphate + trdox in the cytosol. 2'-Deoxyribonucleoside diphosphate:oxidized-thioredoxin (EC 1.17.4.1), no gene assigned.
- H2O + L-Methionine + trdox <-> trdrd + L-Methionine (S)-S-oxide in the cytosol. L-methionine:thioredoxin-disulfide S-oxidoreductase (EC 1.8.4.11, 1.8.4.13), no gene assigned.
- Ribonucleoside triphosphate + trdrd -> H2O + 2'-Deoxyribonucleoside triphosphate + trdox in the cytosol. 2'-Deoxyribonucleoside triphosphate:oxydized-thioredoxin (EC 1.17.4.2), no gene assigned.
- H2O + trdox + Peptide-L-methionine <-> trdrd + Peptide-L-methionine (R)-S-oxide in the cytosol. peptide-methionine:thioredoxin-disulfide S-oxidoreductase (EC 1.8.4.12), no gene assigned.
- UDP-glucose + 1,2-Diacyl-3-O-(alpha-D-glucopyranosyl)-sn-glycerol <-> UDP + Glcalpha1->2Glcalpha1->3acyl2Gro in the cytosol. UDP-glucose:1,2-diacyl-3-O-(alpha-D-glucopyranosyl)-sn-glycerol (EC 2.4.1.208), no gene assigned.
- cis-3-Chloro-2-propene-1-ol -> 2 H+ + cis-3-Chloroallyl aldehyde in the cytosol. rxn06889 (EC 1.1.1.1), no gene assigned.
- 2 H+ + O2- + Reduced rubredoxin <-> H2O2 + Oxidized rubredoxin in the cytosol. rubredoxin:superoxide oxidoreductase (EC 1.15.1.2), no gene assigned.
- H2O + H+ + N-Carbamoyl-L-amino acid <-> CO2 + NH3 + L-Amino acid in the cytosol. N-carbamoyl-L-amino acid amidohydrolase (EC 3.5.1.87), no gene assigned.
- H2O + Amide -> NH3 + Carboxylic acid in the cytosol. rxn07056 (EC 3.5.1.1, 3.5.1.2, 3.5.1.3, 3.5.1.4, 3.5.1.5, 3.5.1.6, 3.5.1.12, 3.5.1.19, 3.5.1.20, 3.5.1.29, 3.5.1.30, 3.5.1.35, 3.5.1.38, 3.5.1.42, 3.5.1.43, 3.5.1.44), no gene assigned.
- NH3 + Amide -> H2O + H+ + Amidines in the cytosol. rxn07059 (EC 3.5.3.5, 3.5.3.6, 3.5.3.9, 3.5.3.12, 3.5.3.13), no gene assigned.
- 2 GTP <-> 2 PPi + cdiGMP in the cytosol. rxn07846 (EC 4.6.1.-), no gene assigned.
- H2O + cdiGMP <-> 5'-Phosphoguanylyl(3'->5')guanosine in the cytosol. cyclic bis(3->5')diguanylate 3-guanylylhydrolase (EC 3.1.4.52), no gene assigned.
- H2O + Arbutin-6P -> D-glucose-6-phosphate + Quinol in the cytosol. Arbutin 6-phosphate glucohydrolase (EC 3.2.1.86), no gene assigned.
- H+ + Quinol + 2 NO -> H2O + Chinone + Nitrous oxide in the cytosol. Nitrous-oxide:(acceptor) oxidoreductase (NO-forming) (EC 1.7.99.7), no gene assigned.
- NADH + H+ + Chinone -> NAD + Quinol in the cytosol. NADH:quinone oxidoreductase (EC 1.6.5.2), no gene assigned.
- 2 H2O + 2 H+ + Allantoate -> CO2 + 2 NH3 + Ureidoglycolate in the cytosol. allantoate amidohydrolase (EC 3.5.3.9), no gene assigned.
- H2O + NAD + AIR -> NADH + 2 Formate + 4 H+ + 4-Amino-5-phosphomethyl-2-methylpyrimidine in the cytosol. 4-amino-2-methyl-5-phosphomethylpyrimidine synthetase, no gene assigned.
- 2 GSH + 2 H+ + Arsenate <-> H2O + Oxidized glutathione + Arsenite in the cytosol. arsenate reductase (EC 1.20.4.1), no gene assigned.
- CoA + 3-Oxostearoyl-CoA -> Acetyl-CoA + Palmitoyl-CoA in the cytosol. 3-ketoacyl-CoA thiolase (EC 2.3.1.16), no gene assigned.
- ATP + L-Lysine + H+ + tRNA(Lys) -> PPi + AMP + L-Lysine-tRNA (Lys) in the cytosol. Lysyl-tRNA synthetase (EC 6.1.1.6), no gene assigned.
- H2O + dIMP -> Phosphate + H+ + Deoxyinosine in the cytosol. 5'-nucleotidase (dIMP) (EC 3.1.3.5), no gene assigned.
- ATP + L-Tyrosine + L-Cysteine + 1-deoxy-D-xylulose5-phosphate -> H2O + CO2 + PPi + AMP + L-Alanine + 4-Methyl-5--2-phosphoethyl-thiazole + 4-Hydroxy-benzylalcohol in the cytosol. thiazole phosphate synthesis, no gene assigned.
- Amylose <-> Glycogen in the cytosol. 1,4-alpha-glucan branching enzyme (EC 2.4.1.18), no gene assigned.
- Phosphate + H+ + Glycogen <-> Glucose-1-phosphate + glycogen(n-1) in the cytosol. cpd00155 phosphorylase (EC 2.4.1.1), no gene assigned.
- Phosphate + H+ + branching glycogen <-> Glucose-1-phosphate + glycogen(n-1)branch in the cytosol. glycogen phosphorylase (EC 2.4.1.1), no gene assigned.
- ADPglucose + glycogen(n-1) <-> ADP + Glycogen in the cytosol. glycogen synthase (ADPGlc) (EC 2.4.1.21), no gene assigned.
- Glycogen <-> branching glycogen in the cytosol. 1,4-alpha-glucan branching enzyme (glycogen -> bglycogen) (EC 2.4.1.18), no gene assigned.
- CoA + 3-Oxohexacosyl-CoA -> Acetyl-CoA + Lignoceroyl-CoA in the cytosol. acetyl-CoA acyltransferase (tetracosanoyl-CoA), peroxisomal (EC 2.3.1.16), no gene assigned.
- NADH + H+ + Ubiquinone-6 -> NAD + Ubiquinol-6 in the cytosol. NADH dehydrogenase, mitochondrial (EC 1.6.99.3), no gene assigned.
- S-Adenosyl-L-methionine + Cytosine -> S-Adenosyl-homocysteine + H+ + 5-Methylcytosine in the cytosol. cytosine 5-methyltransferase (EC 2.1.1.37), no gene assigned.
- Starch <-> Dextrin in the cytosol. alpha-amylase (EC 3.2.1.1), no gene assigned.
- H2O + Salicin-6P -> D-glucose-6-phosphate + Saligenin in the cytosol. Salicin 6-phosphate glucohydrolase (EC 3.2.1.86), no gene assigned.
- H2O + 1,4-beta-D-Xylan <-> Xylose in the cytosol. xylan 1,4-beta-xylosidase (EC 3.2.1.37), no gene assigned.
- NAD + GTP -> NADP + GDP in the cytosol. NAD kinase (GTP) (EC 2.7.1.23), no gene assigned.
- NAD + TTP -> NADP + dTDP in the cytosol. NAD kinase (dTTP) (EC 2.7.1.23), no gene assigned.
- 3 H2O + 2,3-diketo5-methylthio-1-phosphopentane -> Phosphate + Formate + 7 H+ + 4-methylthio 2-oxobutyrate in the cytosol. 2,3-diketo-5-methylthio-1-phosphopentane degradation reaction, no gene assigned.
- 45 CDPglycerol + N-Acetyl-beta-D-mannosaminyl-1,4-N-acetyl-D- glucosaminyldiphosphoundecaprenol -> 45 CMP + Prenol-45n teichoic acid in the cytosol. CDP-glycerol:poly(glycerophosphate) glycerophosphotransferase (EC 2.7.8.12), no gene assigned.
- 45 UDP-glucose + Prenol-45n teichoic acid -> 45 UDP + Prenol-45n teichoic acid-glucose substituted in the cytosol. Poly(glycerol-phosphate) alpha-glucosyltransferase (EC 2.4.1.52), no gene assigned.
- 24 CDPglycerol + Diglucosyl-1,2 dipalmitoylglycerol -> 24 CMP + Palmitoyllipoteichoic acid (n=24), linked, unsubstituted in the cytosol. palmitoyl-lipoteichoic acid synthesis (n=24), linked, unsubstituted (EC 2.7.8.12), no gene assigned.
- 24 UDP-glucose + Palmitoyllipoteichoic acid (n=24), linked, unsubstituted -> 24 UDP + Palmitoyllipoteichoic acid (n=24), linked, glucose substituted in the cytosol. palmitoyl-lipoteichoic acid synthesis (n=24), linked, glucose substituted (EC 2.4.1.52), no gene assigned.
- 24 CDPglycerol + Diglucosyl-1,2 dimyristoylglycerol -> 24 CMP + Myristoyllipoteichoic acid (n=24), linked, unsubstituted in the cytosol. myristoyl-lipoteichoic acid synthesis (n=24), linked, unsubstituted (EC 2.7.8.12), no gene assigned.
- 24 UDP-glucose + Myristoyllipoteichoic acid (n=24), linked, unsubstituted -> 24 UDP + Myristoyllipoteichoic acid (n=24), linked, glucose substituted in the cytosol. myristoyl-lipoteichoic acid synthesis (n=24), linked, glucose substituted (EC 2.4.1.52), no gene assigned.
- 24 CDPglycerol + Diglucosyl-1,2 distearoylglycerol -> 24 CMP + Stearoyllipoteichoic acid (n=24), linked, unsubstituted in the cytosol. stearoyl-lipoteichoic acid synthesis (n=24), linked, unsubstituted (EC 2.7.8.12), no gene assigned.
- 24 UDP-glucose + Stearoyllipoteichoic acid (n=24), linked, unsubstituted -> 24 UDP + Stearoyllipoteichoic acid (n=24), linked, glucose substituted in the cytosol. stearoyl-lipoteichoic acid synthesis (n=24), linked, glucose substituted (EC 2.4.1.52), no gene assigned.
- 24 CDPglycerol + Diglucosyl-1,2 diisoheptadecanoylglycerol -> 24 CMP + Isoheptadecanoyllipoteichoic acid (n=24), linked, unsubstituted in the cytosol. isoheptadecanoyl-lipoteichoic acid synthesis (n=24), linked, unsubstituted (EC 2.7.8.12), no gene assigned.
- 24 UDP-glucose + Isoheptadecanoyllipoteichoic acid (n=24), linked, unsubstituted -> 24 UDP + Isoheptadecanoyllipoteichoic acid (n=24), linked, glucose substituted in the cytosol. isoheptadecanoyl-lipoteichoic acid synthesis (n=24), linked, glucose substituted (EC 2.4.1.52), no gene assigned.
- 24 CDPglycerol + Diglucosyl-1,2 dianteisoheptadecanoylglycerol -> 24 CMP + Anteisoheptadecanoyllipoteichoic acid (n=24), linked, unsubstituted in the cytosol. anteisoheptadecanoyl-lipoteichoic acid synthesis (n=24), linked, unsubstituted (EC 2.7.8.12), no gene assigned.
- 24 UDP-glucose + Anteisoheptadecanoyllipoteichoic acid (n=24), linked, unsubstituted -> 24 UDP + Anteisoheptadecanoyllipoteichoic acid (n=24), linked, glucose substituted in the cytosol. anteisoheptadecanoyl-lipoteichoic acid synthesis (n=24), linked, glucose substituted (EC 2.4.1.52), no gene assigned.
- 24 CDPglycerol + Diglucosyl-1,2 diisotetradecanoylglycerol -> 24 CMP + Isotetradecanoyllipoteichoic acid (n=24), linked, unsubstituted in the cytosol. isotetradecanoyl-lipoteichoic acid synthesis (n=24), linked, unsubstituted (EC 2.7.8.12), no gene assigned.
- 24 UDP-glucose + Isotetradecanoyllipoteichoic acid (n=24), linked, unsubstituted -> 24 UDP + Isotetradecanoyllipoteichoic acid (n=24), linked, glucose substituted in the cytosol. isotetradecanoyl-lipoteichoic acid synthesis (n=24), linked, glucose substituted (EC 2.4.1.52), no gene assigned.
- 24 CDPglycerol + Diglucosyl-1,2 diisopentadecanoylglycerol -> 24 CMP + Isopentadecanoyllipoteichoic acid (n=24), linked, unsubstituted in the cytosol. isopentadecanoyl-lipoteichoic acid synthesis (n=24), linked, unsubstituted (EC 2.7.8.12), no gene assigned.
- 24 UDP-glucose + Isopentadecanoyllipoteichoic acid (n=24), linked, unsubstituted -> 24 UDP + Isopentadecanoyllipoteichoic acid (n=24), linked, glucose substituted in the cytosol. isopentadecanoyl-lipoteichoic acid synthesis (n=24), linked, glucose substituted (EC 2.4.1.52), no gene assigned.
- 24 CDPglycerol + Diglucosyl-1,2 dianteisopentadecanoylglycerol -> 24 CMP + Anteisopentadecanoyllipoteichoic acid (n=24), linked, unsubstituted in the cytosol. anteisopentadecanoyl-lipoteichoic acid synthesis (n=24), linked, unsubstituted (EC 2.7.8.12), no gene assigned.
- 24 UDP-glucose + Anteisopentadecanoyllipoteichoic acid (n=24), linked, unsubstituted -> 24 UDP + Anteisopentadecanoyllipoteichoic acid (n=24), linked, glucose substituted in the cytosol. anteisopentadecanoyl-lipoteichoic acid synthesis (n=24), linked, glucose substituted (EC 2.4.1.52), no gene assigned.
- 24 CDPglycerol + Diglucosyl-1,2 diisohexadecanoylglycerol -> 24 CMP + Isohexadecanoyllipoteichoic acid (n=24), linked, unsubstituted in the cytosol. isohexadecanoyl-lipoteichoic acid synthesis (n=24), linked, unsubstituted (EC 2.7.8.12), no gene assigned.
- 24 UDP-glucose + Isohexadecanoyllipoteichoic acid (n=24), linked, unsubstituted -> 24 UDP + Isohexadecanoyllipoteichoic acid (n=24), linked, glucose substituted in the cytosol. isohexadecanoyl-lipoteichoic acid synthesis (n=24), linked, glucose substituted (EC 2.4.1.52), no gene assigned.
- Protoporphyrin + Iron(II) mycobactin T <-> Heme + 2 H+ + mycobactin T in the cytosol. Ferrochelatase, no gene assigned.
- Fe2+ + Protoporphyrin <-> Heme + 2 H+ in the cytosol. ferrochelatase, no gene assigned.
- Iron(II) mycobactin T <-> Fe2+ + mycobactin T in the cytosol. Mycobactin Fe transfer, no gene assigned.
- 5-Dehydroquinate -> H2O + 5-Dehydroshikimate in the cytosol. 3-dehydroquinate dehydratase, no gene assigned.
- NADPH + H+ + 5-Dehydroshikimate -> NADP + Shikimate in the cytosol. Shikimate:NADP+ 5-oxidoreductase (EC 1.1.1.25), no gene assigned.
- S-Adenosyl-L-methionine + Putrescine -> CO2 + 5-Methylthioadenosine + Spermidine in the cytosol. Spermidine synthase, no gene assigned.
- NADP + Precorrin 2 <-> NADPH + H+ + Sirohydrochlorin in the cytosol. sirohydrochlorin dehydrogenase, no gene assigned.
- Fe2+ + Sirohydrochlorin <-> 2 H+ + Siroheme in the cytosol. sirohydrochlorin ferrochelatase, no gene assigned.
- H2O + Crotonyl-CoA <-> 3-Hydroxybutyryl-CoA in the cytosol. 3-Hydroxybutyryl-CoA-hydratase, no gene assigned.
- NAD + 3-Hydroxybutyryl-CoA <-> NADH + H+ + Acetoacetyl-CoA in the cytosol. 3-Hydroxybutyryl-CoA-reductase, no gene assigned.
- NADH + H+ + methylmenaquinone 7 -> NAD + methymenaquinol 7 in the cytosol. NADH dehydrogenase (methylmenaquinone7 & no proton) (EC 1.6.99.3), no gene assigned.
- 2 Undecaprenyl-diphospho-N-acetylmuramoyl--N-acetylglucosamine-L-ala-D-glu-meso-2-6-diaminopimeloyl-D-ala-D-ala -> 2 H+ + 2 Bactoprenyl diphosphate + two linked disacharide pentapeptide murein units (uncrosslinked, middle of chain) in the cytosol. Peptidoglycan subunit synthesis, no gene assigned.
- two linked disacharide pentapeptide murein units (uncrosslinked, middle of chain) <-> Ala-Ala + two disacharide linked murein units, pentapeptide corsslinked tripeptide (A2pm->A2pm) (middle of chain) in the cytosol. murein crosslinking transpeptidase 1B:(A2pm->A2pm) (periplasm), no gene assigned.
- H2O + two disacharide linked murein units, pentapeptide corsslinked tripeptide (A2pm->A2pm) (middle of chain) <-> Ala-Ala + two disacharide linked murein units, tripeptide crosslinked tripeptide (A2pm->A2pm) (middle of chain) in the cytosol. murein L,D-carboxypeptidase (murein5px3p) (periplasm) (EC 3.4.17.13), no gene assigned.
- H2O + two disacharide linked murein units, tripeptide crosslinked tripeptide (A2pm->A2pm) (middle of chain) <-> two linked disacharide tripeptide murein units (uncrosslinked, middle of chain) in the cytosol. murein L,D-endopeptidase (murein3px3p) (periplasm), no gene assigned.
- H2O + two disacharide linked murein units, pentapeptide corsslinked tripeptide (A2pm->A2pm) (middle of chain) <-> two linked disacharide pentapeptide and tripeptide murein units (uncrosslinked, middle of chain) in the cytosol. murein L,D-endopeptidase (murein5px3p) (periplasm), no gene assigned.
- NADH + H+ + 3-Sulfopyruvate <-> NAD + 3-Sulfolactate in the cytosol. 3-sulfolactate:NAD+ oxidoreductase (EC 1.1.1.272), no gene assigned.
- O2 + R-CHOH-R' -> H2O2 + R-CO-R' in the cytosol. Secondary-alcohol:oxygen oxidoreductase (EC 1.1.3.18), no gene assigned.
- NAD + R-CHOH-R' <-> NADH + H+ + R-CO-R' in the cytosol. Secondary_alcohol:NAD+ oxidoreductase (EC 1.1.1.1), no gene assigned.
- S-Adenosyl-L-methionine + Protein glutamate -> S-Adenosyl-homocysteine + Protein glutamate methyl ester in the cytosol. S-Adenosyl-L-methionine:protein-L-glutamate O-methyltransferase (EC 2.1.1.80), no gene assigned.
- H2O + Protein glutamate methyl ester <-> H+ + Methanol + Protein glutamate in the cytosol. Protein-L-glutamate-O4-methyl-ester acylhydrolase (EC 3.1.1.61), no gene assigned.
- CO2 + H+ + 2 ferredoxin (reduced) 2[4Fe-4S] + methanofuran b <-> H2O + 2 ferredoxin (oxidized) 2[4Fe-4S] + formylmethanofuran b in the cytosol. formylmethanofuran dehydrogenase (b), no gene assigned.
- CoA + p-hydroxyphenylpyruvate + 2 ferredoxin (oxidized) 2[4Fe-4S] <-> CO2 + H+ + 4-Hydroxyphenylacetyl-CoA + 2 ferredoxin (reduced) 2[4Fe-4S] in the cytosol. indolepyruvate ferredoxin oxidoreductase (hydroxyphenylpyvurate), no gene assigned.
- H+ + formylmethanofuran b + tetrahydrosarcinapterin <-> formyltetrahydrosarcinapterin + methanofuran b in the cytosol. formylmethanofuran:H4SPT N-formyltransferase (b), no gene assigned.
- H+ + formyltetrahydrosarcinapterin <-> H2O + methenyl-tetrahydrosarcinapterin in the cytosol. Methenyl-H4SPt cyclohydrolase, no gene assigned.
- O2 + octadecanoyl-CoA <-> H2O2 + trans-2-C18-CoA in the cytosol. Acyl-coenzyme A oxidase, no gene assigned.
- NADPH + H+ + trans-2-C18-CoA <-> NADP + octadecanoyl-CoA in the cytosol. Enoyl reductase TSC13, no gene assigned.